GCF_916862475 (apachecolab/GEM-Generation-Pipeline): genome-scale metabolic model of an organism or community that the file does not name
File GCF_916862475.xml in the GitHub repository apachecolab/GEM-Generation-Pipeline.

The model has 2186 reactions, 1483 metabolites and 995 genes. Metabolites by compartment: cytosol 990, periplasm 250, extracellular space 243.
The model file names no subsystems; reactions are grouped by the subsystem or pathway that their identifiers have in BiGG, VMH, KEGG or MetaCyc, so a group may be only a fragment of its pathway.

Subsystems (reactions, genes):
- Exchange and demand reactions: 245, 0
- Transport, Inner Membrane: 194, 101
- Transport: 137, 118
- Cofactor and Prosthetic Group Biosynthesis: 106, 110
- Alternate Carbon Metabolism: 102, 90
- Nucleotide Salvage Pathway: 99, 74
- Glycerophospholipid metabolism: 92, 15
- Transport, Outer Membrane Porin: 73, 1
- Fatty Acid Metabolism: 68, 15
- Membrane Lipid Metabolism: 50, 22
- Cell Envelope Biosynthesis: 49, 33
- Inorganic Ion Transport and Metabolism: 46, 45
- Transport, Outer Membrane: 40, 1
- Arginine and proline metabolism: 36, 33
- Transport, extracellular: 34, 24
- Murein Recycling: 33, 12
- PHAs Metabolism: 31, 2
- Cholesterol degradation: 29, 7
- Purine and Pyrimidine Biosynthesis: 25, 34
- Oxidative Phosphorylation: 25, 49
- Valine, leucine, and isoleucine metabolism: 23, 24
- Glycolysis / Gluconeogenesis: 22, 41
- Tyrosine, Tryptophan, and Phenylalanine Metabolism: 21, 21
- Transport, ABC system: 20, 9
- Threonine and Lysine Metabolism: 17, 20
- Amino Acid Metabolism: 16, 7
- Reactions with no subsystem: 16, 12
- Transport, solvent extrusion: 15, 5
- Histidine metabolism: 15, 16
- Alternate Carbon and Nitrogen source, Dipeptide Metabolism: 14, 1
- Butanoate metabolism: 14, 18
- Methionine Metabolism: 14, 14
- Folate Metabolism: 14, 16
- Citric Acid Cycle: 13, 19
- Pyruvate metabolism: 11, 16
- Valine, leucine and isoleucine degradation: 11, 14
- Glycine and Serine Metabolism: 11, 14
- Redox Metabolism: 11, 13
- Amino acids and related molecules: 11, 5
- Pentose phosphate pathway: 11, 12
- ATP-driven transport: 10, 7
- Alternate Carbon and Nitrogen source, Amines and Polyamines Metabolism: 10, 3
- Xenobiotic tolerance: 10, 4
- Murein Biosynthesis: 9, 6
- Lysine metabolism: 8, 4
- Lipids: 8, 7
- Carbohydrates and related molecules: 8, 3
- Nitrogen metabolism: 8, 6
- Iron uptake and metabolism: 8, 4
- Polyprenyl Metabolism: 8, 3
- Alternate Carbon, Levulinate Metabolism: 7, 2
- Nucleotide Metabolism: 7, 4
- Cysteine Metabolism: 7, 15
- Sulfur metabolism: 7, 8
- Phosphate and sulfur: 7, 1
- Cofactor and Prosthetic Group Metabolism: 7, 10
- Glutamate metabolism: 7, 9
- Tyrosine metabolism: 6, 4
- Nucleotides and nucleic acids: 6, 3
- Aromatic Compounds Degradation, B Ketoadipate pathway: 6, 9
- Aromatic Compounds Degradation, Nicotinic acid pathway: 6, 3
- Fatty Acid Degradation: 6, 6
- Secondary transporters: 6, 4
- Starch and sucrose metabolism: 6, 4
- Anaplerotic Reactions: 6, 7
- Metabolite Repair: 6, 1
- Other Amino Acid Metabolism: 5, 5
- Propanoate metabolism: 5, 5
- Methylglyoxal Metabolism: 5, 13
- 4 hydroxyphenylacetate catabolism: 5, 1
- Central Metabolism: 4, 6
- Lipid Metabolism: 4, 2
- Nucleotides: 4, 4
- Tryptophan metabolism: 4, 3
- Purine metabolism: 4, 4
- Glycine, serine and threonine metabolism: 4, 6
- Fatty acid synthesis: 4, 3
- Amino acid metabolism: Valine, Leucine and Isoleucine biosynthesis: 3, 2
- Riboflavin metabolism: 3, 4
- Thiamine metabolism: 3, 3
- TCA cycle: 3, 4
- Alanine and Aspartate Metabolism: 3, 5
- Glycerolipid metabolism: 3, 7
- Cell Envelope Biosynthesis, Cellulose Metabolism: 3, 2
- Membrane bioenergetics: 3, 3
- Pyrimidine metabolism: 3, 2
- Fatty acid activation: 3, 2
- Galactose metabolism: 3, 2
- Glyoxylate and dicarboxylate metabolism: 3, 8
- Glyoxylate Metabolism: 3, 6
- Channel-type facilitator: 3, 6
- Inositol phosphate metabolism: 3, 3
- Phenylalanine metabolism: 3, 7
- Alternate Carbon and Nitrogen source, D Amino acids Metabolism: 2, 0
- Vitamins and Cofactor Biosynthesis: 2, 2
- Purine synthesis: 2, 1
- Selenoamino acid metabolism: 2, 0
- Transport of unknown mechanism: 2, 0
- Heavy Metal Tolerance: 2, 2
- Aromatic Compound degradation: 2, 1
- ROS Detoxification: 2, 2
- Oxidoreduction of electron transfer metabolites: 2, 2
- Cysteine and methionine metabolism: 2, 1
- Phenylacetyl-CoA pathway: 2, 3
- Cholesterol metabolism: 2, 1
- Glutathione metabolism: 2, 2
- Fructose and mannose metabolism: 2, 3
- Biomass and maintenance functions: 2, 2
- Gluconeogenesis: 2, 4
- Vitamin B6 metabolism: 2, 1
- PEP-dependent transporter: 2, 4
- Cell Wall/Membrane/Envelope Metabolism: 2, 1
- Alanine, aspartate and glutamate metabolism: 1, 0
- Benzoate degradation: 1, 1
- Urea cycle and metabolism of amino groups: 1, 2
- Cofactor and Prosthetic Group Biosynthesis, Thiamine Metabolism: 1, 0
- Aminosugars metabolism: 1, 1
- Glycolysis/Gluconeogensis/Butanoate metabolism: 1, 0
- Alternate Carbon, Butanediol Metabolism: 1, 3
- Vitamins & Cofactor Biosynthesis: 1, 1
- Coenzymes and prosthetic groups: 1, 1
- IMP Biosynthesis: 1, 3
- Lysine degradation: 1, 0
- Ubiquinone Biosynthesis: 1, 1
- Phenylalanine, tyrosine and tryptophan biosynthesis: 1, 1
- arsenate detoxification II: 1, 1
- Carbon metabolism: 1, 3
- Sulfite metabolism: 1, 2
- Alternate Carbon and Nitrogen source, Ectoine Metabolism: 1, 1
- Folate biosynthesis: 1, 1
- Energy Metabolism: 1, 1
- Formaldehyde Metabolism: 1, 1
- Methane metabolism: 1, 3
- Glycolysis: 1, 0
- One carbon pool by folate: 1, 2
- Vitamin B12 and protoheme metabolism: 1, 0
- Photorespiration/Glyoxylate Degredation: 1, 1
- Calvin cycle/Pentose phosphate pathway: 1, 1
- Carbohydrate Metabolism: 1, 1
- Terpenoid backbone biosynthesis: 1, 2
- Aromatic Compounds Degradation, Toluene Pathway: 1, 0
- Fatty acid elongation: 1, 2
- L-alpha-aminoadipic acid (L-AAA) biosynthesis: 1, 0
- Membrane Metabolism: 1, 1
- Inositol Metabolism: 1, 1
- NAD Metabolism: 1, 1
- Nicotinate and nicotinamide metabolism: 1, 1
- beta-Alanine metabolism: 1, 1
- Other: 1, 0
- Stickland Reaction: 1, 0
- Aromatic Acid Breakdown: 1, 1
- D-Arginine and D-ornithine metabolism: 1, 1
- Aromatic Compounds Degradation, Phenylacetyl CoA Catabolom: 1, 0
- Pantothenate and CoA biosynthesis: 1, 0
- CoA Biosynthesis: 1, 1
- Translation: 1, 1
- Pyridoxine Metabolism: 1, 1
- Aminosugar metabolism: 1, 1
- Peptidoglycan Metabolism: 1, 1
- Pyrimidine catabolism: 1, 1

Biomass reaction Biomass reaction: 0.000223 10-Formyltetrahydrofolate + 0.513689 L-Alanine + 0.000223 S-Adenosyl-L-methionine + 0.295792 L-Arginine + 0.241055 L-Asparagine + 0.241055 L-Aspartate + 54.1248 ATP + 0.005205 Calcium + 0.005205 Chloride + 0.000576 Coenzyme A + 0.0001 Co2+ + 0.133508 CTP + 0.000709 Copper + 0.09158 L-Cysteine + 0.026166 DATP + 0.027017 DCTP + 0.027017 DGTP + 0.026166 DTTP + 0.000223 Flavin adenine dinucleotide oxidized + 0.006715 Fe2+ + 0.007808 Iron (Fe3+) + 0.26316 L-Glutamine + 0.26316 L-Glutamate + 0.612638 Glycine + 0.215096 GTP + 48.6015 H2O + 0.094738 L-Histidine + 0.290529 L-Isoleucine + 0.195193 Potassium + 0.450531 L-Leucine + 0.343161 L-Lysine + 0.153686 L-Methionine + 0.008675 Magnesium + 0.000223 5,10-Methylenetetrahydrofolate + 0.000691 Manganese + 0.0001 Menaquinol 8 + 0.001831 Nicotinamide adenine dinucleotide + 0.000447 Nicotinamide adenine dinucleotide phosphate + 0.185265 L-Phenylalanine + 0.221055 L-Proline + 0.000223 Pyridoxal 5'-phosphate + 0.000223 Riboflavin C17H20N4O6 + 0.215792 L-Serine + 0.004338 Sulfate + 0.000223 5,6,7,8-Tetrahydrofolate + 0.000223 Thiamine diphosphate + 0.253687 L-Threonine + 0.056843 L-Tryptophan + 0.137896 L-Tyrosine + 0.1 Undecaprenyl-diphospho-N-acetylmuramoyl-(N-acetylglucosamine)-L-ala-D-glu-meso-2,6-diaminopimeloyl-D-ala-D-ala + 0.144104 UTP + 0.423162 L-Valine + 0.000341 Zinc => 53.95 ADP + 53.95 H+ + 53.9457 Phosphate + 0.773903 Diphosphate